Dioxin degradation in Nostoc sp. (strain ATCC 29411 / PCC 7524)
Subsystem of Path2Models BMID000000142643, a genome-scale metabolic model of Nostoc sp. (strain ATCC 29411 / PCC 7524). It holds 2 reactions and 2 genes.
The model assigns no subsystems; reactions are grouped by the KEGG pathway of their KEGG reaction, so a group may be only a fragment of its pathway. Arrows are two-way because the pipeline did not curate directions.

reaction | equation | compartment | EC | gene rule | PMID
MNXR353_i: acetaldehyde:NAD+ oxidoreductase (CoA-acetylating) | H(+) + NADH(2-) + acetyl-CoA(4-) ⇌ CoA + acetaldehyde + NAD(+) | intracellular | 1.2.1.10 | Nos7524_3130 | -
MNXR59574_i: R03966 | (3E)-2-oxohex-3-enedioate ⇌ (3E)-2-oxohex-3-enedioate | intracellular | 5.3.2.-, 5.3.2.6 | Nos7524_1163 | -